Histidine metabolism in Homo sapiens
Subsystem of Context-specific HBEC model from Recon3D via FASTCORE (MSBIDynamics/HMPV-Host-VBOF), a genome-scale metabolic model of Homo sapiens. It holds 5 reactions and 12 genes.

- H2O + Oxygen + Histamine => Hydrogen Peroxide + Ammonium + Imidazole-4-Acetaldehyde in the cytoplasm. Histaminase (EC 1.4.3.6), encoded by AOC2 or AOC2 or AOC2. PMID 10344773, 15035803, 8920635, 9653080.
- H2O + NAD+ + Imidazole-4-Acetaldehyde => 2 H+ + NADH + Imidazol-4-Ylacetate in the cytoplasm. Imidazole Acetaldeyde Dehydrogenase (EC 1.2.1.3), encoded by ALDH1A1 or ALDH1A2 or ALDH3A2 or ALDH1A2 or ALDH9A1 or ALDH7A1 or ALDH1A2. PMID 2071588. SAB 2 H's on RHS are there to balance--not certain. enzymatic assay shows substrate used by aldehyde dehydrogenase in human liver
- H2O + Oxygen + N(Tele)-Methylhistaminium => Hydrogen Peroxide + Ammonium + 1-Methylimidazole-4-Acetaldehyde in the cytoplasm. N-Methylhistamine:Oxygen Oxidoreductase (Deaminating) (EC 1.4.3.4), encoded by AOC2 or AOC2 or AOC3 or AOC2. PMID 12072962, 15035803, 8920635, 9653080.
- H2O + NAD+ + 1-Methylimidazole-4-Acetaldehyde => 2 H+ + NADH + 3-Methylimidazoleacetic Acid in the cytoplasm. 3-Methylimidazole Acetaldehyde:NAD+ Oxidoreductase (EC 1.2.1.5), encoded by ALDH3A1 or ALDH3B1 or MAOB or ALDH3B2 or ALDH1A3. PMID 10344773. SAB added 2 h to balance--not certain
- ATP + 4-Aminobutanoate + L-Histidine <=> H+ + AMP + Diphosphate + Homocarnosine in the cytoplasm. Formation of Homocarnosine (EC 6.3.2.11), no gene assigned. PMID 21962087. smiley solution for gap filling. One proton added to product side for mass and charge balancing.